Cardiolipin Biosynthesis CL(i-12:0/i-24:0/i-18:0/i-15:0) (SMP0054839, PW055747)

Organism: Homo sapiens
Category: Disease

Description
Cardiolipin (CL) is an important component of the inner mitochondrial membrane where it constitutes about 20% of the total lipid composition. It is essential for the optimal function of numerous enzymes that are involved in mitochondrial energy metabolism. (Wikipedia) Cardiolipin biosynthesis occurs mainly in the mitochondria, but there also exists an alternative synthesis route for CDP-diacylglycerol that takes place in the endoplasmic reticulum. This second route may supplement this pathway. All membrane-localized enzymes are coloured dark green in the image. First, dihydroxyacetone phosphate (or glycerone phosphate) from glycolysis is used by the cytosolic enzyme glycerol-3-phosphate dehydrogenase [NAD(+)] to synthesize sn-glycerol 3-phosphate. Second, the mitochondrial outer membrane enzyme glycerol-3-phosphate acyltransferase esterifies an acyl-group to the sn-1 position of sn-glycerol 3-phosphate to form 1-acyl-sn-glycerol 3-phosphate (lysophosphatidic acid or LPA). Third, the enzyme 1-acyl-sn-glycerol-3-phosphate acyltransferase converts LPA into phosphatidic acid (PA or 1,2-diacyl-sn-glycerol 3-phosphate) by esterifying an acyl-group to the sn-2 position of the glycerol backbone. PA is then transferred to the inner mitochondrial membrane to continue cardiolipin synthesis. Fourth, magnesium-dependent phosphatidate cytidylyltransferase catalyzes the conversion of PA into CDP-diacylglycerol. Fifth, CDP-diacylglycerol--glycerol-3-phosphate 3-phosphatidyltransferase synthesizes phosphatidylglycerophosphate (PGP). Sixth, phosphatidylglycerophosphatase and protein-tyrosine phosphatase dephosphorylates PGP to form phosphatidylglycerol (PG). Last, cardiolipin synthase catalyzes the synthesis of cardiolipin by transferring a phosphatidyl group from a second CDP-diacylglycerol to PG. It requires a divalent metal cation cofactor. Newly synthesized cardiolipins undergo remodeling, a process carried out by the enzyme tafazzin. A mutated tafazzin gene disrupts this post-synthetic remodeling and causes Barth syndrome (BTHS), an X-linked human disease (PMID: 16973164). BTHS patients seem to lack acyl specificity and consequently, many potential cardiolipin species can exist (PMID: 16226238).

Steps
1. NADH + Dihydroxyacetone phosphate + Hydrogen Ion => NAD + Glycerol 3-phosphate; enzyme: Glycerol-3-phosphate dehydrogenase [NAD(+)], cytoplasmic (GPD1)
2. Isododecanoyl-CoA + Glycerol 3-phosphate => Coenzyme A + LPA(i-12:0/0:0); enzyme: Glycerol-3-phosphate acyltransferase 1, mitochondrial (GPAM)
3. LPA(i-12:0/0:0) + Isotetracosanoyl-CoA => Coenzyme A + PA(i-12:0/i-24:0); enzyme: 1-acyl-sn-glycerol-3-phosphate acyltransferase epsilon (AGPAT5)
4. PA(i-12:0/i-24:0) + Cytidine triphosphate => CDP-DG(i-12:0/i-24:0) + Pyrophosphate; enzyme: Phosphatidate cytidylyltransferase 2 (CDS2); EC 2.7.7.41
5. CDP-DG(i-12:0/i-24:0) + Glycerol 3-phosphate => Cytidine monophosphate + PGP(i-12:0/i-24:0); enzyme: CDP-diacylglycerol--glycerol-3-phosphate 3-phosphatidyltransferase, mitochondrial (PGS1); EC 2.7.8.5
6. Water + PGP(i-12:0/i-24:0) => PG(i-12:0/i-24:0) + Phosphate; enzyme: Phosphatidylglycerophosphatase and protein-tyrosine phosphatase 1 (PTPMT1)
7. PG(i-12:0/i-24:0) + CDP-DG(i-18:0/i-15:0) => Cytidine monophosphate + CL(i-12:0/i-24:0/i-18:0/i-15:0); enzyme: Cardiolipin synthase (CRLS1)

Linked pathways
Glycolysis via Dihydroxyacetone phosphate

Proteins
Phosphatidate cytidylyltransferase 2 (CDS2, O95674); Cardiolipin synthase (CRLS1, Q9UJA2); CDP-diacylglycerol--glycerol-3-phosphate 3-phosphatidyltransferase, mitochondrial (PGS1, Q32NB8); Glycerol-3-phosphate acyltransferase 1, mitochondrial (GPAM, Q9HCL2); Glycerol-3-phosphate dehydrogenase [NAD(+)], cytoplasmic (GPD1, P21695); Phosphatidylglycerophosphatase and protein-tyrosine phosphatase 1 (PTPMT1, Q8WUK0); 1-acyl-sn-glycerol-3-phosphate acyltransferase epsilon (AGPAT5, Q9NUQ2)

Metabolites
CDP-DG(i-12:0/i-24:0); CDP-DG(i-18:0/i-15:0); CL(i-12:0/i-24:0/i-18:0/i-15:0); Coenzyme A; Cytidine monophosphate; Cytidine triphosphate; Dihydroxyacetone phosphate; Glycerol 3-phosphate; Hydrogen Ion; Isododecanoyl-CoA; Isotetracosanoyl-CoA; LPA(i-12:0/0:0); NAD; NADH; PA(i-12:0/i-24:0); PG(i-12:0/i-24:0); PGP(i-12:0/i-24:0); Phosphate; Pyrophosphate; Water

References
PMID 16678169, PMID 21173190, PMID 22409430, PMID 18238778, PMID 16460752, PMID 24549054, PMID 7772607, PMID 14702039, PMID 17974005